# Biosynthesis of nucleotide sugars - Streptomyces sp. NEAU-S7GS2
KEGG pathway stne01250
Organism: Streptomyces sp. NEAU-S7GS2 (Prokaryotes > Bacteria > Actinomycetota > Kitasatosporales)
The steps and any description are KEGG's general ones. This genome's genes are matched to them by orthology.
Only part of this genome's gene assignments is listed here.
Class: Pathway map

UDP-GlcNAc biosynthesis, prokaryotes, Fru-6P => UDP-GlcNAc (module M00909, complete in this genome)
1) D-Fructose 6-phosphate => D-Glucosamine 6-phosphate. Reaction R00768.
2) D-Glucosamine 6-phosphate => alpha-D-Glucosamine 1-phosphate. Reaction R02060.
3) alpha-D-Glucosamine 1-phosphate => N-Acetyl-alpha-D-glucosamine 1-phosphate. Acetyl-CoA + alpha-D-Glucosamine 1-phosphate <=> CoA + N-Acetyl-alpha-D-glucosamine 1-phosphate (R05332, EC 2.3.1.157). Catalysed by bifunctional UDP-N-acetylglucosamine pyrophosphorylase / glucosamine-1-phosphate N-acetyltransferase: glmU (DKG71_17295).
4) N-Acetyl-alpha-D-glucosamine 1-phosphate => UDP-N-acetyl-alpha-D-glucosamine. UTP + N-Acetyl-alpha-D-glucosamine 1-phosphate <=> Diphosphate + UDP-N-acetyl-alpha-D-glucosamine (R00416, EC 2.7.7.23). Catalysed by bifunctional UDP-N-acetylglucosamine pyrophosphorylase / glucosamine-1-phosphate N-acetyltransferase: glmU.

Modules complete in this genome
UDP-GlcNAc biosynthesis, prokaryotes, Fru-6P => UDP-GlcNAc (M00909)
UDP-MurNAc biosynthesis, Fru-6P => UDP-MurNAc (M00995)
